Reactions with no subsystem in an organism or community that the file does not name (part 2 of 3)
Subsystem of Model Exported from COBRA Toolbox (emilpaulitz/PCM), a genome-scale metabolic model of an organism or community that the file does not name. It holds 695 reactions and 548 genes.

- D-Fructose + ADP-Glucose + 0.647426 prot_Q00917 => Adenosine 5-diphosphate + H+, proton + Sucrose in the chloroplast. ADP-glucose:D-fructose 2-alpha-D-glucosyltransferase (reversible) (EC 2.4.1.13), encoded by At5g49190. Evidence and GPR from Uniprot or BRENDA
- Adenosine 5-diphosphate + H+, proton + Sucrose + 0.647426 prot_Q00917 => D-Fructose + ADP-Glucose in the chloroplast. ADP-glucose:D-fructose 2-alpha-D-glucosyltransferase (EC 2.4.1.13), encoded by At5g49190. Evidence and GPR from Uniprot or BRENDA
- Adenosine 5-triphosphate + H+, proton + Adenylyl selenate + 0.0304197 prot_Q43295 => Adenosine 5-diphosphate + 3'-Phosphoadenylyl selenate in the chloroplast. ATP:adenylylsulfate 3'-phosphotransferase (EC 2.7.1.25), encoded by At2g14750. Imported from aragem model, gpr from Uniprot
- NADPH + 3'-Phosphoadenylyl selenate + 0.447505 prot_standard => NADP+ + Adenosine 3',5'-bisphosphate + 5 H+, proton + Selenite in the chloroplast. rxn11637, no gene assigned. Evidence and GPR from Uniprot or BRENDA
- Adenosine 5-triphosphate + H+, proton + Adenylyl selenate + 0.0326562 prot_O49196 => Adenosine 5-diphosphate + 3'-Phosphoadenylyl selenate in the chloroplast. ATP:adenylylsulfate 3'-phosphotransferase (EC 2.7.1.25), encoded by At4g39940. Imported from aragem model, gpr from Uniprot
- Adenosine 5-triphosphate + H+, proton + Adenylyl selenate + 0.0347886 prot_Q84JF0 => Adenosine 5-diphosphate + 3'-Phosphoadenylyl selenate in the chloroplast. ATP:adenylylsulfate 3'-phosphotransferase (EC 2.7.1.25), encoded by At5g67520. Imported from aragem model, gpr from Uniprot
- NADH + H+, proton + Quinone + 0.447505 prot_standard => Hydroquinone + NAD+ in the chloroplast. NADH:quinone oxidoreductase (EC 1.6.5.2, 1.6.5.9), no gene assigned. Evidence and GPR from Uniprot or BRENDA
- O2, oxygen + 2 Hydroquinone + 2683.47 prot_Q56X52 => 2 H2O, water + 2 Quinone in the chloroplast. Alternative NAD(P)H-ubiquinone oxidoreductase, encoded by At4g22260.
- H2O, water + L-histidinol + 2 NAD+ + 0.399389 prot_Q9C5U8 => 2 NADH + 2 H+, proton + L-Histidine in the chloroplast. L-histidinol:NAD+ oxidoreductase (EC 1.1.1.23), encoded by At5g63890. Imported from aragem model, gpr from Uniprot
- NADPH + H+, proton + Quinone + 0.447505 prot_standard => NADP+ + Hydroquinone in the chloroplast. NADPH:quinone oxidoreductase (EC 1.6.5.10, 1.6.5.2), no gene assigned. Evidence and GPR from Uniprot or BRENDA
- 2 H+, proton + 2 Reduced ferredoxin + Thioredoxin disulfide + 0.501648 prot_Q9SJ89 => 2 Oxidized ferredoxin + Thioredoxin in the chloroplast. ferredoxin:thioredoxin disulfide oxidoreductase (EC 1.8.7.2), encoded by At2g04700.
- NADH + FAD; Flavin adenine dinucleotide + H+, proton + 0.447505 prot_standard => FADH2 + NAD+ in the chloroplast. FADH2:NAD+ oxidoreductase (reversible) (EC 1.5.1.36, 1.5.1.37, 1.5.1.45), no gene assigned. Added for modeling purpose. Some way of activating FAD must be present
- 3 NADPH + 3 O2, oxygen + 2 H+, proton + Magnesium protoporphyrin monomethyl ester + 1.47633 prot_Q9M591 => 5 H2O, water + 3 NADP+ + Divinylprotochlorophyllide in the chloroplast. magnesium-protoporphyrin-IX 13-monomethyl ester,NADPH:oxygen oxidoreductase (hydroxylating) (EC 1.14.13.81), encoded by At3g56940. Imported from aragem model, gpr from Uniprot
- H2O, water + Guanosine 3'-diphosphate 5'-triphosphate + 0.447505 prot_standard => Orthophosphate + H+, proton + Guanosine 3',5'-bis(diphosphate) in the chloroplast. guanosine 3'-diphosphate 5'-triphosphate 5'-phosphohydrolase (EC 3.6.1.11, 3.6.1.40), no gene assigned. GPR unknown but connects pppGpp and ppGpp, and for both there is evidence in the chloroplast
- alpha-Ketoglutarate, 2-Oxoglutarate + 2 H+, proton + 2 Reduced ferredoxin + Ammonia + 0.30047 prot_G00594 => H2O, water + Glutamate + 2 Oxidized ferredoxin in the chloroplast. L-glutamate:ferredoxin oxidoreductase (deaminating) (EC 1.4.7.1), encoded by ATSus_1_2G40180.
- H2O, water + 5,10-Methenyltetrahydrofolate + 5-phosphoribosylglycineamide + 0.223403 prot_P52422 => 2 H+, proton + 5,6,7,8-Tetrahydrofolate + 5-phosphoribosyl-formylglycinamide in the chloroplast. rxn03005 (EC 2.1.2.2), encoded by At1g31220. Imported from aragem model, gpr from Uniprot
- alpha-Ketoglutarate, 2-Oxoglutarate + 2 H+, proton + 2 Reduced ferredoxin + Ammonia + 0.298901 prot_G01445 => H2O, water + Glutamate + 2 Oxidized ferredoxin in the chloroplast. L-glutamate:ferredoxin oxidoreductase (deaminating) (EC 1.4.7.1), encoded by ATSus_1_5G13010.
- H2O, water + Cyanoglycoside + 0.447505 prot_standard => Glucose + Cyanohydrin in the chloroplast. cyanoglycoside glucohydrolase (EC 3.2.1.21), no gene assigned. Imported from aragem model, gpr from Uniprot
- UDP-Glucose + Cyanohydrin + 0.447505 prot_standard => Uridine diphosphate + H+, proton + Cyanoglycoside in the chloroplast. UDPglucose:(S)-4-hydroxymandelonitrile beta-D-glucosyltransferase (EC 2.4.1.178, 2.4.1.63, 2.4.1.85), no gene assigned. Imported from aragem model, gpr from Uniprot
- alpha-Ketoglutarate, 2-Oxoglutarate + 2 H+, proton + 2 Reduced ferredoxin + Ammonia + 0.409623 prot_G01247 => H2O, water + Glutamate + 2 Oxidized ferredoxin in the chloroplast. L-glutamate:ferredoxin oxidoreductase (deaminating) (EC 1.4.7.1), encoded by ATSus_1_5G52260.
- H2O, water + O2, oxygen + D-Alanine + 0.447505 prot_standard => Pyruvate + Hydrogen peroxide + Ammonia in the chloroplast. D-alanine:oxygen oxidoreductase (deaminating) (EC 1.4.3.19, 1.4.3.3), no gene assigned. Evidence and GPR from Uniprot or BRENDA
- NADP+ + L-Methionine + H+, proton + 5'-Deoxyadenosine + 2-Methylthio-N6-dimethylallyladenine in tRNA + Adenosylhomocysteine + 9.12644 prot_G01045 => NADPH + tRNA containing 6-isopentenyladenosine + Sulfur donor + 2 S-Adenosylmethionine in the chloroplast. tRNA (N6-dimethylallyladenosine):sulfur-donor,S-adenosyl-L-methionine C2-methylthiotransferase (reversible) (EC 2.8.4.3), encoded by ATSus_1_4G43660.
- NADPH + tRNA containing 6-isopentenyladenosine + Sulfur donor + 2 S-Adenosylmethionine + 8.14656 prot_G01045 => NADP+ + L-Methionine + H+, proton + 5'-Deoxyadenosine + 2-Methylthio-N6-dimethylallyladenine in tRNA + Adenosylhomocysteine in the chloroplast. tRNA (N6-dimethylallyladenosine):sulfur-donor,S-adenosyl-L-methionine C2-methylthiotransferase (EC 2.8.4.3), encoded by ATSus_1_4G43660.
- NADP+ + L-Methionine + 5'-Deoxyadenosine + 2-Thio-N6-dimethylallyladenine in tRNA + 9.12644 prot_G01045 => NADPH + tRNA containing 6-isopentenyladenosine + Sulfur donor + S-Adenosylmethionine in the chloroplast. (reversible) (EC 2.8.4.3), encoded by ATSus_1_4G43660.
- NADPH + tRNA containing 6-isopentenyladenosine + Sulfur donor + S-Adenosylmethionine + 8.14656 prot_G01045 => NADP+ + L-Methionine + 5'-Deoxyadenosine + 2-Thio-N6-dimethylallyladenine in tRNA in the chloroplast. R10646 (EC 2.8.4.3), encoded by ATSus_1_4G43660.
- 2-Thio-N6-dimethylallyladenine in tRNA + S-Adenosylmethionine + 112.967 prot_G01045 => H+, proton + 2-Methylthio-N6-dimethylallyladenine in tRNA + Adenosylhomocysteine in the chloroplast. R10647 (EC 2.8.4.3), encoded by ATSus_1_4G43660.
- H+, proton + 2-Methylthio-N6-dimethylallyladenine in tRNA + Adenosylhomocysteine + 115.625 prot_G01045 => 2-Thio-N6-dimethylallyladenine in tRNA + S-Adenosylmethionine in the chloroplast. (reversible) (EC 2.8.4.3), encoded by ATSus_1_4G43660.
- Tetrahydropteroyltri-L-glutamate + S-Adenosylmethionine + 0.447505 prot_standard => H+, proton + 5-Methyltetrahydropteroyltri-L-glutamate + Adenosylhomocysteine in the chloroplast. adomet-dependent methyltransferase (EC 2.1.1.-), no gene assigned. see doi.org/10.1074/jbc.M313250200
- Adenosine 5-triphosphate + 2 H+, proton + Bicarbonate + 3.20553 prot_G00284 => Adenosine 5-diphosphate + Carboxyphosphate in the chloroplast. ATP:HCO3- phosphotransferase (EC 6.3.5.5), encoded by ATSus_1_1G36630.
- Carboxyphosphate + Ammonia + 5.90822 prot_G00284 => Orthophosphate + 3 H+, proton + Carbamate in the chloroplast. R10949_EXP_1 (EC 6.3.5.5), encoded by ATSus_1_1G36630.
- Adenosine 5-triphosphate + 2 H+, proton + Bicarbonate + 1.25706 prot_G00933 => Adenosine 5-diphosphate + Carboxyphosphate in the chloroplast. ATP:HCO3- phosphotransferase (EC 6.3.5.5), encoded by ATSus_1_3G36840.
- Carboxyphosphate + Ammonia + 2.31694 prot_G00933 => Orthophosphate + 3 H+, proton + Carbamate in the chloroplast. R10949_EXP_2 (EC 6.3.5.5), encoded by ATSus_1_3G36840.
- O2, oxygen + 2 H+, proton + 2 Reduced ferredoxin + Pheophorbide a + 1.58349 prot_Q9FYC2 => H2O, water + 2 Oxidized ferredoxin + Epoxypheophorbide a in the chloroplast. R11227 (EC 1.14.15.17), encoded by At3g44880. Imported from aragem model, gpr from Uniprot
- H+, proton + 5-Methyltetrahydropteroyltri-L-glutamate + Adenosylhomocysteine + 0.447505 prot_standard => Tetrahydropteroyltri-L-glutamate + S-Adenosylmethionine in the chloroplast. adomet-dependent methyltransferase (reversible) (EC 2.1.1.-), no gene assigned. see doi.org/10.1074/jbc.M313250200
- [Protein]-L-cysteine + [Enzyme]-S-sulfanylcysteine + 0.779852 prot_G00119 => [Enzyme]-cysteine + [Protein]-S-sulfanyl-L-cysteine in the chloroplast. [enzyme]-S-sulfanylcysteine:sulfur-acceptor sulfurtransferase (EC 2.8.1.7), encoded by ATSus_1_1G17310.
- [Enzyme]-cysteine + [Protein]-S-sulfanyl-L-cysteine + 0.779852 prot_G00119 => [Protein]-L-cysteine + [Enzyme]-S-sulfanylcysteine in the chloroplast. [enzyme]-S-sulfanylcysteine:sulfur-acceptor sulfurtransferase (reversible) (EC 2.8.1.7), encoded by ATSus_1_1G17310.
- Mercaptopyruvate + [Protein]-L-cysteine + 0.447505 prot_standard => Pyruvate + H+, proton + [Protein]-S-sulfanyl-L-cysteine in the chloroplast. R12689 (EC 2.8.1.2), no gene assigned. Evidence and GPR from Uniprot or BRENDA
- 2-Acetolactate + 0.447505 prot_standard => 3-Hydroxy-3-methyl-2-oxobutanoic acid in the chloroplast. 2-acetolactate methylmutase (EC 5.4.99.3), no gene assigned. Evidence and GPR from Uniprot or BRENDA
- prot_pool => prot_G00125 in the chloroplast. usage_prot_G00125, encoded by ATSus_1_1G24760.
- prot_pool => prot_G00129 in the chloroplast. usage_prot_G00129, encoded by ATSus_1_1G15530.
- prot_pool => prot_G00131 in the chloroplast. usage_prot_G00131, encoded by ATSus_1_1G32590.
- prot_pool => prot_G00141 in the chloroplast. usage_prot_G00141, encoded by ATSus_1_1G50790.
- prot_pool => prot_G00155 in the chloroplast. usage_prot_G00155, encoded by ATSus_1_1G17340.
- prot_pool => prot_G00158 in the chloroplast. usage_prot_G00158, encoded by ATSus_1_1G49540.
- prot_pool => prot_G00174 in the chloroplast. usage_prot_G00174, encoded by ATSus_1_1G28590.
- prot_pool => prot_G00178 in the chloroplast. usage_prot_G00178, encoded by ATSus_1_1G66750.
- prot_pool => prot_G00179 in the chloroplast. usage_prot_G00179, encoded by ATSus_1_1G12020.
- prot_pool => prot_G00188 in the chloroplast. usage_prot_G00188, encoded by ATSus_1_1G72240.
- prot_pool => prot_G00189 in the chloroplast. usage_prot_G00189, encoded by ATSus_1_1G17370.
- prot_pool => prot_G00190 in the chloroplast. usage_prot_G00190, encoded by ATSus_1_1G42360.
- prot_pool => prot_G00191 in the chloroplast. usage_prot_G00191, encoded by ATSus_1_1G60050.
- prot_pool => prot_G00202 in the chloroplast. usage_prot_G00202, encoded by ATSus_1_1G69800.
- prot_pool => prot_G00203 in the chloroplast. usage_prot_G00203, encoded by ATSus_1_1G18210.
- prot_pool => prot_G00208 in the chloroplast. usage_prot_G00208, encoded by ATSus_1_1G66160.
- prot_pool => prot_G00212 in the chloroplast. usage_prot_G00212, encoded by ATSus_1_1G51310.
- prot_pool => prot_G00214 in the chloroplast. usage_prot_G00214, encoded by ATSus_1_1G63880.
- prot_pool => prot_G00220 in the chloroplast. usage_prot_G00220, encoded by ATSus_1_1G33090.
- prot_pool => prot_G00227 in the chloroplast. usage_prot_G00227, encoded by ATSus_1_1G36210.
- prot_pool => prot_G00233 in the chloroplast. usage_prot_G00233, encoded by ATSus_1_1G42030.
- prot_pool => prot_G00240 in the chloroplast. usage_prot_G00240, encoded by ATSus_1_1G10090.
- prot_pool => prot_G00244 in the chloroplast. usage_prot_G00244, encoded by ATSus_1_1G25900.
- prot_pool => prot_G00246 in the chloroplast. usage_prot_G00246, encoded by ATSus_1_1G67170.
- prot_pool => prot_G00255 in the chloroplast. usage_prot_G00255, encoded by ATSus_1_1G38620.
- prot_pool => prot_G00256 in the chloroplast. usage_prot_G00256, encoded by ATSus_1_1G72280.
- prot_pool => prot_G00264 in the chloroplast. usage_prot_G00264, encoded by ATSus_1_1G44680.
- prot_pool => prot_G00271 in the chloroplast. usage_prot_G00271, encoded by ATSus_1_1G52210.
- prot_pool => prot_G00275 in the chloroplast. usage_prot_G00275, encoded by ATSus_1_1G27200.
- prot_pool => prot_G00277 in the chloroplast. usage_prot_G00277, encoded by ATSus_1_1G70790.
- prot_pool => prot_G00281 in the chloroplast. usage_prot_G00281, encoded by ATSus_1_1G17070.
- prot_pool => prot_G00283 in the chloroplast. usage_prot_G00283, encoded by ATSus_1_1G65910.
- prot_pool => prot_G00284 in the chloroplast. usage_prot_G00284, encoded by ATSus_1_1G36630.
- prot_pool => prot_G00300 in the chloroplast. usage_prot_G00300, encoded by ATSus_1_1G42670.
- prot_pool => prot_G00301 in the chloroplast. usage_prot_G00301, encoded by ATSus_1_1G38760.
- prot_pool => prot_G00304 in the chloroplast. usage_prot_G00304, encoded by ATSus_1_1G42650.
- prot_pool => prot_G00305 in the chloroplast. usage_prot_G00305, encoded by ATSus_1_1G64480.
- prot_pool => prot_G00308 in the chloroplast. usage_prot_G00308, encoded by ATSus_1_1G65900.
- prot_pool => prot_G00310 in the chloroplast. usage_prot_G00310, encoded by ATSus_1_1G66370.
- prot_pool => prot_G00312 in the chloroplast. usage_prot_G00312, encoded by ATSus_1_1G17330.
- prot_pool => prot_G00318 in the chloroplast. usage_prot_G00318, encoded by ATSus_1_1G56570.
- prot_pool => prot_G00319 in the chloroplast. usage_prot_G00319, encoded by ATSus_1_1G44690.
- prot_pool => prot_G00321 in the chloroplast. usage_prot_G00321, encoded by ATSus_1_1G32510.
- prot_pool => prot_G00322 in the chloroplast. usage_prot_G00322, encoded by ATSus_1_1G72060.
- prot_pool => prot_G00329 in the chloroplast. usage_prot_G00329, encoded by ATSus_1_1G56540.
- prot_pool => prot_G00340 in the chloroplast. usage_prot_G00340, encoded by ATSus_1_1G49760.
- prot_pool => prot_G00345 in the chloroplast. usage_prot_G00345, encoded by ATSus_1_1G41520.
- prot_pool => prot_G00347 in the chloroplast. usage_prot_G00347, encoded by ATSus_1_1G37990.
- prot_pool => prot_G00349 in the chloroplast. usage_prot_G00349, encoded by ATSus_1_1G30830.
- prot_pool => prot_G00350 in the chloroplast. usage_prot_G00350, encoded by ATSus_1_1G21770.
- prot_pool => prot_G00356 in the chloroplast. usage_prot_G00356, encoded by ATSus_1_1G26470.
- prot_pool => prot_G00361 in the chloroplast. usage_prot_G00361, encoded by ATSus_1_1G27430.
- prot_pool => prot_G00370 in the chloroplast. usage_prot_G00370, encoded by ATSus_1_1G39000.
- prot_pool => prot_G00374 in the chloroplast. usage_prot_G00374, encoded by ATSus_1_1G55280.
- prot_pool => prot_G00377 in the chloroplast. usage_prot_G00377, encoded by ATSus_1_1G40590.
- prot_pool => prot_G00393 in the chloroplast. usage_prot_G00393, encoded by ATSus_1_1G61920.
- prot_pool => prot_G00398 in the chloroplast. usage_prot_G00398, encoded by ATSus_1_1G64750.
- prot_pool => prot_G00399 in the chloroplast. usage_prot_G00399, encoded by ATSus_1_1G36860.
- prot_pool => prot_G00407 in the chloroplast. usage_prot_G00407, encoded by ATSus_1_1G39360.
- prot_pool => prot_G00409 in the chloroplast. usage_prot_G00409, encoded by ATSus_1_1G54850.
- prot_pool => prot_G00410 in the chloroplast. usage_prot_G00410, encoded by ATSus_1_1G24490.
- prot_pool => prot_G00415 in the chloroplast. usage_prot_G00415, encoded by ATSus_1_1G19580.
- prot_pool => prot_G00416 in the chloroplast. usage_prot_G00416, encoded by ATSus_1_1G32880.
- prot_pool => prot_G00427 in the chloroplast. usage_prot_G00427, encoded by ATSus_1_2G19780.
- prot_pool => prot_G00429 in the chloroplast. usage_prot_G00429, encoded by ATSus_1_2G20060.
- prot_pool => prot_G00435 in the chloroplast. usage_prot_G00435, encoded by ATSus_1_2G27420.
- prot_pool => prot_G00449 in the chloroplast. usage_prot_G00449, encoded by ATSus_1_2G42050.
- prot_pool => prot_G00463 in the chloroplast. usage_prot_G00463, encoded by ATSus_1_2G37990.
- prot_pool => prot_G00464 in the chloroplast. usage_prot_G00464, encoded by ATSus_1_2G39450.
- prot_pool => prot_G00467 in the chloroplast. usage_prot_G00467, encoded by ATSus_1_2G44220.
- prot_pool => prot_G00469 in the chloroplast. usage_prot_G00469, encoded by ATSus_1_2G25840.
- prot_pool => prot_G00477 in the chloroplast. usage_prot_G00477, encoded by ATSus_1_2G22100.
- Adenosine 5-triphosphate + Sedoheptulose 7-phosphate + 0.0380509 prot_G00477 => Adenosine 5-diphosphate + H+, proton + Sedoheptulose 1,7-bisphosphate in the chloroplast. ATP:Sedoheptulose 7-phosphate 1-phosphotransferase (EC 2.7.1.11), encoded by ATSus_1_2G22100.
- prot_pool => prot_G00488 in the chloroplast. usage_prot_G00488, encoded by ATSus_1_2G29300.
- prot_pool => prot_G00496 in the chloroplast. usage_prot_G00496, encoded by ATSus_1_2G29660.
- prot_pool => prot_G00497 in the chloroplast. usage_prot_G00497, encoded by ATSus_1_2G40590.
- prot_pool => prot_G00508 in the chloroplast. usage_prot_G00508, encoded by ATSus_1_2G44210.
- prot_pool => prot_G00510 in the chloroplast. usage_prot_G00510, encoded by ATSus_1_2G11480.
- prot_pool => prot_G00511 in the chloroplast. usage_prot_G00511, encoded by ATSus_1_2G27090.
- prot_pool => prot_G00512 in the chloroplast. usage_prot_G00512, encoded by ATSus_1_2G10250.
- prot_pool => prot_G00515 in the chloroplast. usage_prot_G00515, encoded by ATSus_1_2G21130.
- prot_pool => prot_G00524 in the chloroplast. usage_prot_G00524, encoded by ATSus_1_2G42680.
- prot_pool => prot_G00525 in the chloroplast. usage_prot_G00525, encoded by ATSus_1_2G36970.
- prot_pool => prot_G00538 in the chloroplast. usage_prot_G00538, encoded by ATSus_1_2G34420.
- prot_pool => prot_G00542 in the chloroplast. usage_prot_G00542, encoded by ATSus_1_2G21910.
- prot_pool => prot_G00544 in the chloroplast. usage_prot_G00544, encoded by ATSus_1_2G28860.
- prot_pool => prot_G00548 in the chloroplast. usage_prot_G00548, encoded by ATSus_1_2G17270.
- prot_pool => prot_G00553 in the chloroplast. usage_prot_G00553, encoded by ATSus_1_2G42980.
- prot_pool => prot_G00555 in the chloroplast. usage_prot_G00555, encoded by ATSus_1_2G21360.
- prot_pool => prot_G00559 in the chloroplast. usage_prot_G00559, encoded by ATSus_1_2G22470.
- prot_pool => prot_G00560 in the chloroplast. usage_prot_G00560, encoded by ATSus_1_2G21890.
- prot_pool => prot_G00562 in the chloroplast. usage_prot_G00562, encoded by ATSus_1_2G38350.
- prot_pool => prot_G00582 in the chloroplast. usage_prot_G00582, encoded by ATSus_1_2G13760.
- prot_pool => prot_G00586 in the chloroplast. usage_prot_G00586, encoded by ATSus_1_2G16630.
- prot_pool => prot_G00587 in the chloroplast. usage_prot_G00587, encoded by ATSus_1_2G36620.
- prot_pool => prot_G00594 in the chloroplast. usage_prot_G00594, encoded by ATSus_1_2G40180.
- prot_pool => prot_G00597 in the chloroplast. usage_prot_G00597, encoded by ATSus_1_2G45710.
- prot_pool => prot_G00598 in the chloroplast. usage_prot_G00598, encoded by ATSus_1_2G42660.
- prot_pool => prot_G00608 in the chloroplast. usage_prot_G00608, encoded by ATSus_1_2G33660.
- prot_pool => prot_G00610 in the chloroplast. usage_prot_G00610, encoded by ATSus_1_2G13900.
- prot_pool => prot_G00612 in the chloroplast. usage_prot_G00612, encoded by ATSus_1_2G16060.
- prot_pool => prot_G00613 in the chloroplast. usage_prot_G00613, encoded by ATSus_1_2G44340.
- prot_pool => prot_G00615 in the chloroplast. usage_prot_G00615, encoded by ATSus_1_2G26200.
- prot_pool => prot_G00618 in the chloroplast. usage_prot_G00618, encoded by ATSus_1_2G14060.
- prot_pool => prot_G00626 in the chloroplast. usage_prot_G00626, encoded by ATSus_1_2G17590.
- prot_pool => prot_G00627 in the chloroplast. usage_prot_G00627, encoded by ATSus_1_2G20500.
- prot_pool => prot_G00635 in the chloroplast. usage_prot_G00635, encoded by ATSus_1_2G38170.
- prot_pool => prot_G00637 in the chloroplast. usage_prot_G00637, encoded by ATSus_1_2G28100.
- prot_pool => prot_G00645 in the chloroplast. usage_prot_G00645, encoded by ATSus_1_2G44080.
- prot_pool => prot_G00649 in the chloroplast. usage_prot_G00649, encoded by ATSus_1_2G34090.
- prot_pool => prot_G00650 in the chloroplast. usage_prot_G00650, encoded by ATSus_1_2G43450.
- prot_pool => prot_G00652 in the chloroplast. usage_prot_G00652, encoded by ATSus_1_2G41000.
- prot_pool => prot_G00655 in the chloroplast. usage_prot_G00655, encoded by ATSus_1_2G20970.
- prot_pool => prot_G00667 in the chloroplast. usage_prot_G00667, encoded by ATSus_1_3G33110.
- prot_pool => prot_G00668 in the chloroplast. usage_prot_G00668, encoded by ATSus_1_3G33130.
- prot_pool => prot_G00671 in the chloroplast. usage_prot_G00671, encoded by ATSus_1_3G28650.
- prot_pool => prot_G00680 in the chloroplast. usage_prot_G00680, encoded by ATSus_1_3G11690.
- prot_pool => prot_G00690 in the chloroplast. usage_prot_G00690, encoded by ATSus_1_3G38520.
- prot_pool => prot_G00691 in the chloroplast. usage_prot_G00691, encoded by ATSus_1_3G51500.
- prot_pool => prot_G00697 in the chloroplast. usage_prot_G00697, encoded by ATSus_1_3G10130.
- prot_pool => prot_G00698 in the chloroplast. usage_prot_G00698, encoded by ATSus_1_3G30300.
- prot_pool => prot_G00700 in the chloroplast. usage_prot_G00700, encoded by ATSus_1_3G45640.
- prot_pool => prot_G00710 in the chloroplast. usage_prot_G00710, encoded by ATSus_1_3G52880.
- prot_pool => prot_G00723 in the chloroplast. usage_prot_G00723, encoded by ATSus_1_3G31660.
- prot_pool => prot_G00731 in the chloroplast. usage_prot_G00731, encoded by ATSus_1_3G10560.
- prot_pool => prot_G00736 in the chloroplast. usage_prot_G00736, encoded by ATSus_1_3G54340.
- prot_pool => prot_G00737 in the chloroplast. usage_prot_G00737, encoded by ATSus_1_3G49840.
- prot_pool => prot_G00738 in the chloroplast. usage_prot_G00738, encoded by ATSus_1_3G35930.
- prot_pool => prot_G00740 in the chloroplast. usage_prot_G00740, encoded by ATSus_1_3G25460.
- prot_pool => prot_G00743 in the chloroplast. usage_prot_G00743, encoded by ATSus_1_3G49390.
- prot_pool => prot_G00747 in the chloroplast. usage_prot_G00747, encoded by ATSus_1_3G55270.
- prot_pool => prot_G00757 in the chloroplast. usage_prot_G00757, encoded by ATSus_1_3G25060.
- prot_pool => prot_G00775 in the chloroplast. usage_prot_G00775, encoded by ATSus_1_3G34900.
- prot_pool => prot_G00780 in the chloroplast. usage_prot_G00780, encoded by ATSus_1_3G34240.
- prot_pool => prot_G00783 in the chloroplast. usage_prot_G00783, encoded by ATSus_1_3G23680.
- prot_pool => prot_G00785 in the chloroplast. usage_prot_G00785, encoded by ATSus_1_3G38760.
- prot_pool => prot_G00798 in the chloroplast. usage_prot_G00798, encoded by ATSus_1_3G46780.
- prot_pool => prot_G00804 in the chloroplast. usage_prot_G00804, encoded by ATSus_1_3G50400.
- prot_pool => prot_G00809 in the chloroplast. usage_prot_G00809, encoded by ATSus_1_3G44710.
- prot_pool => prot_G00813 in the chloroplast. usage_prot_G00813, encoded by ATSus_1_3G10200.
- prot_pool => prot_G00819 in the chloroplast. usage_prot_G00819, encoded by ATSus_1_3G20060.
- prot_pool => prot_G00822 in the chloroplast. usage_prot_G00822, encoded by ATSus_1_3G30360.
- prot_pool => prot_G00830 in the chloroplast. usage_prot_G00830, encoded by ATSus_1_3G23630.
- prot_pool => prot_G00831 in the chloroplast. usage_prot_G00831, encoded by ATSus_1_3G32120.
- prot_pool => prot_G00832 in the chloroplast. usage_prot_G00832, encoded by ATSus_1_3G21670.
- prot_pool => prot_G00833 in the chloroplast. usage_prot_G00833, encoded by ATSus_1_3G15590.
- prot_pool => prot_G00835 in the chloroplast. usage_prot_G00835, encoded by ATSus_1_3G29520.
- prot_pool => prot_G00836 in the chloroplast. usage_prot_G00836, encoded by ATSus_1_3G53140.
- prot_pool => prot_G00837 in the chloroplast. usage_prot_G00837, encoded by ATSus_1_3G24060.
- prot_pool => prot_G00844 in the chloroplast. usage_prot_G00844, encoded by ATSus_1_3G51690.
- prot_pool => prot_G00846 in the chloroplast. usage_prot_G00846, encoded by ATSus_1_3G10500.
- prot_pool => prot_G00853 in the chloroplast. usage_prot_G00853, encoded by ATSus_1_3G56090.
- prot_pool => prot_G00854 in the chloroplast. usage_prot_G00854, encoded by ATSus_1_3G18910.
- prot_pool => prot_G00855 in the chloroplast. usage_prot_G00855, encoded by ATSus_1_3G55990.
- prot_pool => prot_G00857 in the chloroplast. usage_prot_G00857, encoded by ATSus_1_3G34810.
- prot_pool => prot_G00860 in the chloroplast. usage_prot_G00860, encoded by ATSus_1_3G11860.
- prot_pool => prot_G00863 in the chloroplast. usage_prot_G00863, encoded by ATSus_1_3G34830.
- prot_pool => prot_G00866 in the chloroplast. usage_prot_G00866, encoded by ATSus_1_3G16970.
- prot_pool => prot_G00871 in the chloroplast. usage_prot_G00871, encoded by ATSus_1_3G44540.
- prot_pool => prot_G00875 in the chloroplast. usage_prot_G00875, encoded by ATSus_1_3G13930.
- prot_pool => prot_G00877 in the chloroplast. usage_prot_G00877, encoded by ATSus_1_3G23570.
- prot_pool => prot_G00890 in the chloroplast. usage_prot_G00890, encoded by ATSus_1_3G50760.
- prot_pool => prot_G00893 in the chloroplast. usage_prot_G00893, encoded by ATSus_1_3G52550.
- prot_pool => prot_G00896 in the chloroplast. usage_prot_G00896, encoded by ATSus_1_3G23510.
- prot_pool => prot_G00902 in the chloroplast. usage_prot_G00902, encoded by ATSus_1_3G25340.
- prot_pool => prot_G00906 in the chloroplast. usage_prot_G00906, encoded by ATSus_1_3G46670.
- prot_pool => prot_G00910 in the chloroplast. usage_prot_G00910, encoded by ATSus_1_3G11680.
- prot_pool => prot_G00911 in the chloroplast. usage_prot_G00911, encoded by ATSus_1_3G48900.
- prot_pool => prot_G00914 in the chloroplast. usage_prot_G00914, encoded by ATSus_1_3G35720.
- prot_pool => prot_G00916 in the chloroplast. usage_prot_G00916, encoded by ATSus_1_3G43540.
- prot_pool => prot_G00917 in the chloroplast. usage_prot_G00917, encoded by ATSus_1_3G23660.
- prot_pool => prot_G00920 in the chloroplast. usage_prot_G00920, encoded by ATSus_1_3G11700.
- prot_pool => prot_G00926 in the chloroplast. usage_prot_G00926, encoded by ATSus_1_3G53190.
- prot_pool => prot_G00928 in the chloroplast. usage_prot_G00928, encoded by ATSus_1_3G54120.
- prot_pool => prot_G00931 in the chloroplast. usage_prot_G00931, encoded by ATSus_1_3G50380.
- prot_pool => prot_G00933 in the chloroplast. usage_prot_G00933, encoded by ATSus_1_3G36840.
- prot_pool => prot_G00938 in the chloroplast. usage_prot_G00938, encoded by ATSus_1_3G11080.
- prot_pool => prot_G00950 in the chloroplast. usage_prot_G00950, encoded by ATSus_1_3G41640.
- prot_pool => prot_G00953 in the chloroplast. usage_prot_G00953, encoded by ATSus_1_3G34820.
- prot_pool => prot_G00958 in the chloroplast. usage_prot_G00958, encoded by ATSus_1_3G32190.
- prot_pool => prot_G00959 in the chloroplast. usage_prot_G00959, encoded by ATSus_1_3G47620.
- prot_pool => prot_G00969 in the chloroplast. usage_prot_G00969, encoded by ATSus_1_4G44060.
- prot_pool => prot_G00970 in the chloroplast. usage_prot_G00970, encoded by ATSus_1_4G34050.
- prot_pool => prot_G00973 in the chloroplast. usage_prot_G00973, encoded by ATSus_1_4G21800.
- prot_pool => prot_G00977 in the chloroplast. usage_prot_G00977, encoded by ATSus_1_4G40290.
- prot_pool => prot_G00978 in the chloroplast. usage_prot_G00978, encoded by ATSus_1_4G19820.
- prot_pool => prot_G00985 in the chloroplast. usage_prot_G00985, encoded by ATSus_1_4G34310.
- prot_pool => prot_G00992 in the chloroplast. usage_prot_G00992, encoded by ATSus_1_4G29160.
- prot_pool => prot_G00994 in the chloroplast. usage_prot_G00994, encoded by ATSus_1_4G39780.
- prot_pool => prot_G00998 in the chloroplast. usage_prot_G00998, encoded by ATSus_1_4G31940.
- prot_pool => prot_G00999 in the chloroplast. usage_prot_G00999, encoded by ATSus_1_4G22840.
- prot_pool => prot_G01001 in the chloroplast. usage_prot_G01001, encoded by ATSus_1_4G28070.
- prot_pool => prot_G01007 in the chloroplast. usage_prot_G01007, encoded by ATSus_1_4G41530.
- prot_pool => prot_G01008 in the chloroplast. usage_prot_G01008, encoded by ATSus_1_4G42930.
- prot_pool => prot_G01012 in the chloroplast. usage_prot_G01012, encoded by ATSus_1_4G13500.
- prot_pool => prot_G01016 in the chloroplast. usage_prot_G01016, encoded by ATSus_1_4G45150.
- prot_pool => prot_G01032 in the chloroplast. usage_prot_G01032, encoded by ATSus_1_4G25500.
- prot_pool => prot_G01045 in the chloroplast. usage_prot_G01045, encoded by ATSus_1_4G43660.
- prot_pool => prot_G01046 in the chloroplast. usage_prot_G01046, encoded by ATSus_1_4G25750.
- prot_pool => prot_G01048 in the chloroplast. usage_prot_G01048, encoded by ATSus_1_4G16050.
- prot_pool => prot_G01055 in the chloroplast. usage_prot_G01055, encoded by ATSus_1_4G47190.
- prot_pool => prot_G01061 in the chloroplast. usage_prot_G01061, encoded by ATSus_1_4G45680.
- prot_pool => prot_G01063 in the chloroplast. usage_prot_G01063, encoded by ATSus_1_4G21230.
- prot_pool => prot_G01072 in the chloroplast. usage_prot_G01072, encoded by ATSus_1_4G39200.
- prot_pool => prot_G01076 in the chloroplast. usage_prot_G01076, encoded by ATSus_1_4G37810.
- prot_pool => prot_G01083 in the chloroplast. usage_prot_G01083, encoded by ATSus_1_4G38200.
- prot_pool => prot_G01086 in the chloroplast. usage_prot_G01086, encoded by ATSus_1_4G30250.
- prot_pool => prot_G01090 in the chloroplast. usage_prot_G01090, encoded by ATSus_1_4G37080.
- prot_pool => prot_G01096 in the chloroplast. usage_prot_G01096, encoded by ATSus_1_4G22090.
- prot_pool => prot_G01100 in the chloroplast. usage_prot_G01100, encoded by ATSus_1_4G26870.